Fatty acid oxidation in Enterococcus faecalis CH570
Subsystem of AGORA2 Enterococcus faecalis CH570, a genome-scale metabolic model of Enterococcus faecalis CH570, version 2.01. It holds 3 reactions and 5 genes.

- Acetyl-CoA + ATP + Bicarbonate → ADP + proton + Malonyl-CoA + hydrogenphosphate in the cytosol. Acetyl Coenzyme A Carboxylase (EC 6.4.1.2), encoded by UM5_RS04490.
- acyl carrier protein + Malonyl-CoA ⇌ Coenzyme A + Malonyl-[acyl-carrier protein] in the cytosol. Malonyl Coenzyme A-Acp Transacylase (EC 2.3.1.85), encoded by UM5_RS17635.
- acyl carrier protein + Acetyl-CoA ⇌ Acetyl-ACP + Coenzyme A in the cytosol. Acetyl Coenzyme A Acp Transacylase (EC 2.3.1.38), encoded by (UM5_RS06170 or UM5_RS17625) and UM5_RS17650.

Genes: UM5_RS04490, UM5_RS06170, UM5_RS17625, UM5_RS17650, UM5_RS17635